Core_model_1_0_0_alpha (Toepfer-Lab/C3-C4_spectrum): folate transformations I
Organism: an organism or community that the file does not name
13 reactions.

1. HOMOCYSMETB12-RXN:5-methyltetrahydrofolate--homocysteine S-methyltransferase, EC 2.1.1.13
   HOMO-CYS + 5-METHYL-THF → Tetrahydrofolate + L-Methionine  (plastid)

2. FORMATETHFLIG-RXN:Formate--tetrahydrofolate ligase, EC 6.3.4.3
   Formate [plastid] + Tetrahydrofolate [plastid] + ATP [plastid] → Pi [cytoplasm] + ADP [plastid] + 10-FORMYL-THF [plastid]

3. FORMYLTHFDEFORMYL-RXN:Formyltetrahydrofolate deformylase, EC 3.5.1.10
   H2O + 10-FORMYL-THF → H+ + Formate + Tetrahydrofolate  (plastid)

4. GLYOHMETRANS-RXN:NIL, EC 2.1.2.1
   Tetrahydrofolate + L-Serine ⇌ Glycine + H2O + METHYLENE-THF  (plastid)

5. 1.5.1.20-RXN:Methylenetetrahydrofolate reductase (NADPH)
   H+ + NADH + METHYLENE-THF → 5-METHYL-THF + NAD  (cytoplasm)

6. HOMOCYSMETB12-RXN:5-methyltetrahydrofolate--homocysteine S-methyltransferase, EC 2.1.1.13
   HOMO-CYS + 5-METHYL-THF → L-Methionine + Tetrahydrofolate  (cytoplasm)

7. GLYOHMETRANS-RXN:NIL, EC 2.1.2.1
   L-Serine + Tetrahydrofolate ⇌ Glycine + H2O + METHYLENE-THF  (cytoplasm)

8. METHYLENETHFDEHYDROG-NADP-RXN:Methylenetetrahydrofolate dehydrogenase (NADP+), EC 1.5.1.5
   NADP + METHYLENE-THF → NADPH + 5-10-METHENYL-THF  (cytoplasm)

9. METHENYLTHFCYCLOHYDRO-RXN:Methenyltetrahydrofolate cyclohydrolase, EC 3.5.4.9
   5-10-METHENYL-THF + H2O → H+ + 10-FORMYL-THF  (cytoplasm)

10. DIHYDROFOLATEREDUCT-RXN:Dihydrofolate reductase, EC 1.5.1.3
   H+ + Dihydrofolate + NADPH → Tetrahydrofolate + NADP  (mitochondrion)

11. GCVMULTI-RXN:NIL
   Tetrahydrofolate + Glycine + NAD → CARBON-DIOXIDE + NH3 + METHYLENE-THF + NADH  (mitochondrion)

12. GLYOHMETRANS-RXN:NIL, EC 2.1.2.1
   L-Serine + Tetrahydrofolate ⇌ METHYLENE-THF + Glycine + H2O  (mitochondrion)

13. THYMIDYLATESYN-RXN:Thymidylate synthase, EC 2.1.1.45
   METHYLENE-THF + dUMP → dTMP + Dihydrofolate  (mitochondrion)